# Cardiolipin Biosynthesis CL(18:2(9Z,12Z)/16:0/20:2(11Z,14Z)/18:1(9Z)) (SMP0656748)

Organism: Rattus norvegicus
Category: Metabolite Pathway / Metabolic
Propagated by homology from SMP0216927

## Description
Cardiolipin (CL) is an important component of the inner mitochondrial membrane where it constitutes about 20% of the total lipid composition. It is essential for the optimal function of numerous enzymes that are involved in mitochondrial energy metabolism (Wikipedia). Cardiolipin biosynthesis occurs mainly in the mitochondria, but there also exists an alternative synthesis route for CDP-diacylglycerol that takes place in the endoplasmic reticulum. This second route may supplement this pathway. All membrane-localized enzymes are coloured dark green in the image. First, dihydroxyacetone phosphate (or glycerone phosphate) from glycolysis is used by the cytosolic enzyme glycerol-3-phosphate dehydrogenase [NAD(+)] to synthesize sn-glycerol 3-phosphate. Second, the mitochondrial outer membrane enzyme glycerol-3-phosphate acyltransferase esterifies an acyl-group to the sn-1 position of sn-glycerol 3-phosphate to form 1-acyl-sn-glycerol 3-phosphate (lysophosphatidic acid or LPA). Third, the enzyme 1-acyl-sn-glycerol-3-phosphate acyltransferase converts LPA into phosphatidic acid (PA or 1,2-diacyl-sn-glycerol 3-phosphate) by esterifying an acyl-group to the sn-2 position of the glycerol backbone. PA is then transferred to the inner mitochondrial membrane to continue cardiolipin synthesis. Fourth, magnesium-dependent phosphatidate cytidylyltransferase catalyzes the conversion of PA into CDP-diacylglycerol. Fifth, CDP-diacylglycerol--glycerol-3-phosphate 3-phosphatidyltransferase synthesizes phosphatidylglycerophosphate (PGP). Sixth, phosphatidylglycerophosphatase and protein-tyrosine phosphatase dephosphorylates PGP to form phosphatidylglycerol (PG). Last, cardiolipin synthase catalyzes the synthesis of cardiolipin by transferring a phosphatidyl group from a second CDP-diacylglycerol to PG. It requires a divalent metal cation cofactor.

## References
PMID 15057822, PMID 22673903, PMID 15489334, PMID 15632090